EMBL GEMs Eisenbergiella tayi NML 110608: NAD Metabolism
Organism: Eisenbergiella tayi NML 110608
6 reactions and 4 genes.
The model file names no subsystems; reactions are grouped by the subsystem or pathway that their identifiers have in BiGG, VMH, KEGG or MetaCyc, so a group may be only a fragment of its pathway.

1. Nicotinate-mononucleotide adenylyltransferase, EC 6.3.5.1
   ATP + Deamino-NAD+ + L-Glutamine + H2O -> AMP + L-Glutamate + H+ + Nicotinamide adenine dinucleotide + Diphosphate  (cytosol)
   Genes: WP_069152080.1

2. Nicotinamide ribonucleotide phosphohydrolase, EC 3.1.3.5
   H2O + NMN -> Phosphate + N Ribosylnicotinamide C11H15N2O5  (cytosol)
   Genes: WP_069151455.1 or WP_069153700.1

3. Purine nucleoside phosphorylase, EC 2.4.2.1
   Phosphate + N Ribosylnicotinamide C11H15N2O5 <-> H+ + Nicotinamide + Alpha-D-Ribose 1-phosphate  (cytosol)
   Genes: WP_069154189.1

4. Nucleotide phosphatase, EC 2.4.2.1
   H+ + Nicotinate + Alpha-D-Ribose 1-phosphate -> Phosphate + Nicotinate D-ribonucleoside  (cytosol)
   Genes: WP_069154189.1

5. Nicotinate D-ribonucleotide synthase (ATP), EC 2.7.1.173
   ATP + Nicotinate D-ribonucleoside -> ADP + H+ + Nicotinate D-ribonucleotide  (cytosol)
   Genes: WP_069153700.1

6. 5'-nucleotidase, EC 3.1.3.5
   H2O + Nicotinate D-ribonucleotide -> Phosphate + Nicotinate D-ribonucleoside  (cytosol)
   Genes: WP_069151455.1

Genes: WP_069152080.1, WP_069153700.1, WP_069151455.1, WP_069154189.1